A KEGG organism pathway
Organism: Aeromonas allosaccharophila (Prokaryotes > Bacteria > other Gammaproteobacteria > Aeromonas) (part 2 of 8)
The steps and any description are KEGG's general ones. This genome's genes are matched to them by orthology.

[Reaction sequence 7]
1. alpha-D-Glucose <=> alpha-D-Glucose 6-phosphate. ATP + alpha-D-Glucose <=> ADP + alpha-D-Glucose 6-phosphate (R01786, EC 2.7.1.2). Catalysed by glucokinase: glk (I6G90_09990). Alternatively: Polyphosphate + alpha-D-Glucose <=> Polyphosphate + alpha-D-Glucose 6-phosphate (R02189, EC 2.7.1.63). Catalysed by polyphosphate glucokinase: I6G90_19655.
2. alpha-D-Glucose 6-phosphate <=> D-Fructose 6-phosphate (R13199, EC 5.3.1.9). Catalysed by glucose-6-phosphate isomerase: pgi (I6G90_16430); glucose-6-phosphate isomerase, archaeal: I6G90_04590.
3. D-Fructose 6-phosphate <=> D-Fructose 1,6-bisphosphate. ATP + D-Fructose 6-phosphate <=> ADP + D-Fructose 1,6-bisphosphate (R00756, EC 2.7.1.11). Catalysed by 6-phosphofructokinase 1: pfkA (I6G90_04100).
4. D-Fructose 1,6-bisphosphate <=> Glycerone phosphate + D-Glyceraldehyde 3-phosphate (R01068, EC 4.1.2.13). Catalysed by fructose-bisphosphate aldolase, class II: fbaA (I6G90_20290).
5. Glycerone phosphate <=> D-Glyceraldehyde 3-phosphate. D-Glyceraldehyde 3-phosphate <=> Glycerone phosphate (R01015, EC 5.3.1.1). Catalysed by triosephosphate isomerase (TIM): I6G90_04105, I6G90_11785.
6. D-Glyceraldehyde 3-phosphate <=> 3-Phospho-D-glyceroyl phosphate. D-Glyceraldehyde 3-phosphate + Orthophosphate + NAD+ <=> 3-Phospho-D-glyceroyl phosphate + NADH + H+ (R01061, EC 1.2.1.12). Catalysed by glyceraldehyde 3-phosphate dehydrogenase (phosphorylating): I6G90_11055, gap (I6G90_12555).
7. 3-Phospho-D-glyceroyl phosphate <=> 3-Phospho-D-glycerate. ATP + 3-Phospho-D-glycerate <=> ADP + 3-Phospho-D-glyceroyl phosphate (R01512, EC 2.7.2.3). Catalysed by phosphoglycerate kinase: I6G90_20285.
8. 3-Phospho-D-glycerate <=> 2-Phospho-D-glycerate. 2-Phospho-D-glycerate <=> 3-Phospho-D-glycerate (R01518, EC 5.4.2.12). Catalysed by 2,3-bisphosphoglycerate-independent phosphoglycerate mutase: gpmM (I6G90_14905).
9. 2-Phospho-D-glycerate <=> Phosphoenolpyruvate. 2-Phospho-D-glycerate <=> Phosphoenolpyruvate + H2O (R00658, EC 4.2.1.11). Catalysed by enolase 1/2/3: eno (I6G90_12210).
10. Phosphoenolpyruvate <=> Pyruvate. ATP + Pyruvate <=> ADP + Phosphoenolpyruvate (R00200, EC 2.7.1.40). Catalysed by pyruvate kinase: pykF (I6G90_00650), pyk (I6G90_09980), pyk (I6G90_15675).

[Reaction sequence 8]
1. L-Glutamate <=> L-Glutamyl-tRNA(Glu). tRNA(Glu) + L-Glutamate + ATP <=> L-Glutamyl-tRNA(Glu) + Diphosphate + AMP (R05578, EC 6.1.1.17). Catalysed by glutamyl-tRNA synthetase: gltX (I6G90_19910).
2. L-Glutamyl-tRNA(Glu) <=> (S)-4-Amino-5-oxopentanoate. L-Glutamyl-tRNA(Glu) + NADPH + H+ <=> (S)-4-Amino-5-oxopentanoate + tRNA(Glu) + NADP+ (R04109, EC 1.2.1.70). Catalysed by glutamyl-tRNA reductase: hemA (I6G90_10435).
3. (S)-4-Amino-5-oxopentanoate <=> 5-Aminolevulinate. 5-Aminolevulinate <=> (S)-4-Amino-5-oxopentanoate (R02272, EC 5.4.3.8). Catalysed by glutamate-1-semialdehyde 2,1-aminomutase: hemL (I6G90_18215).
4. 5-Aminolevulinate <=> Porphobilinogen. 2 5-Aminolevulinate <=> Porphobilinogen + 2 H2O (R00036, EC 4.2.1.24). Catalysed by porphobilinogen synthase: hemB (I6G90_16125).
5. Porphobilinogen <=> Hydroxymethylbilane. 4 Porphobilinogen + H2O <=> Hydroxymethylbilane + 4 Ammonia (R00084, EC 2.5.1.61). Catalysed by hydroxymethylbilane synthase: hemC (I6G90_14305).
6. Hydroxymethylbilane <=> Uroporphyrinogen III. Hydroxymethylbilane <=> Uroporphyrinogen III + H2O (R03165, EC 4.2.1.75). Catalysed by uroporphyrinogen-III synthase: I6G90_14310.
7. Uroporphyrinogen III <=> Coproporphyrinogen III. Uroporphyrinogen III <=> Coproporphyrinogen III + 4 CO2 (R03197, EC 4.1.1.37). Catalysed by uroporphyrinogen decarboxylase: hemE (I6G90_20270).
8. Coproporphyrinogen III <=> Protoporphyrinogen IX. Coproporphyrinogen III + Oxygen <=> Protoporphyrinogen IX + 2 CO2 + 2 H2O (R03220, EC 1.3.3.3). Catalysed by coproporphyrinogen III oxidase: hemF (I6G90_17010). Alternatively: Coproporphyrinogen III + 2 S-Adenosyl-L-methionine <=> Protoporphyrinogen IX + 2 CO2 + 2 L-Methionine + 2 5'-Deoxyadenosine (R06895, EC 1.3.98.3). Catalysed by oxygen-independent coproporphyrinogen III oxidase: hemN (I6G90_17045).
9. Protoporphyrinogen IX <=> Protoporphyrin. Protoporphyrinogen IX + 3 Quinone <=> Protoporphyrin + 3 Hydroquinone (R09489, EC 1.3.5.3). Catalysed by menaquinone-dependent protoporphyrinogen oxidase: hemG (I6G90_16375).
10. Protoporphyrin <=> Heme. Protoporphyrin + Fe2+ <=> Heme + 2 H+ (R00310, EC 4.98.1.1). Catalysed by protoporphyrin/coproporphyrin ferrochelatase: hemH (I6G90_06945).

[Reaction sequence 9]
1. 5-Phospho-alpha-D-ribose 1-diphosphate <=> 1-(5-Phospho-D-ribosyl)-ATP. 1-(5-Phospho-D-ribosyl)-ATP + Diphosphate <=> ATP + 5-Phospho-alpha-D-ribose 1-diphosphate (R01071, EC 2.4.2.17). Catalysed by ATP phosphoribosyltransferase: hisG (I6G90_04360).
2. 1-(5-Phospho-D-ribosyl)-ATP <=> Phosphoribosyl-AMP. 1-(5-Phospho-D-ribosyl)-ATP + H2O <=> Phosphoribosyl-AMP + Diphosphate (R04035, EC 3.6.1.31). Catalysed by phosphoribosyl-AMP cyclohydrolase / phosphoribosyl-ATP pyrophosphohydrolase: I6G90_04310.
3. Phosphoribosyl-AMP <=> 5-(5-Phospho-D-ribosylaminoformimino)-1-(5-phosphoribosyl)-imidazole-4-carboxamide. Phosphoribosyl-AMP + H2O <=> 5-(5-Phospho-D-ribosylaminoformimino)-1-(5-phosphoribosyl)-imidazole-4-carboxamide (R04037, EC 3.5.4.19). Catalysed by phosphoribosyl-AMP cyclohydrolase / phosphoribosyl-ATP pyrophosphohydrolase: I6G90_04310.
4. 5-(5-Phospho-D-ribosylaminoformimino)-1-(5-phosphoribosyl)-imidazole-4-carboxamide <=> N-(5'-Phospho-D-1'-ribulosylformimino)-5-amino-1-(5''-phospho-D-ribosyl)-4-imidazolecarboxamide (R04640, EC 5.3.1.16). Catalysed by phosphoribosylformimino-5-aminoimidazole carboxamide ribotide isomerase: hisA (I6G90_04335).
5. N-(5'-Phospho-D-1'-ribulosylformimino)-5-amino-1-(5''-phospho-D-ribosyl)-4-imidazolecarboxamide <=> D-erythro-1-(Imidazol-4-yl)glycerol 3-phosphate. N-(5'-Phospho-D-1'-ribulosylformimino)-5-amino-1-(5''-phospho-D-ribosyl)-4-imidazolecarboxamide + L-Glutamine <=> D-erythro-1-(Imidazol-4-yl)glycerol 3-phosphate + 1-(5'-Phosphoribosyl)-5-amino-4-imidazolecarboxamide + L-Glutamate (R04558, EC 4.3.2.10). Catalysed by imidazole glycerol-phosphate synthase subunit HisF: hisF (I6G90_04315); imidazole glycerol-phosphate synthase subunit HisH: hisH (I6G90_04340).
6. D-erythro-1-(Imidazol-4-yl)glycerol 3-phosphate <=> 3-(Imidazol-4-yl)-2-oxopropyl phosphate. D-erythro-1-(Imidazol-4-yl)glycerol 3-phosphate <=> 3-(Imidazol-4-yl)-2-oxopropyl phosphate + H2O (R03457, EC 4.2.1.19). Catalysed by imidazoleglycerol-phosphate dehydratase / histidinol-phosphatase: hisB (I6G90_04345).
7. 3-(Imidazol-4-yl)-2-oxopropyl phosphate <=> L-Histidinol phosphate. L-Histidinol phosphate + 2-Oxoglutarate <=> 3-(Imidazol-4-yl)-2-oxopropyl phosphate + L-Glutamate (R03243, EC 2.6.1.9). Catalysed by histidinol-phosphate aminotransferase: hisC (I6G90_04350).
8. L-Histidinol phosphate <=> L-Histidinol. L-Histidinol phosphate + H2O <=> L-Histidinol + Orthophosphate (R03013, EC 3.1.3.15). Catalysed by imidazoleglycerol-phosphate dehydratase / histidinol-phosphatase: hisB; histidinol-phosphatase: I6G90_14520.
9. L-Histidinol <=> L-Histidinal. L-Histidinol + NAD+ <=> L-Histidinal + NADH + H+ (R03012, EC 1.1.1.23). Catalysed by histidinol dehydrogenase: hisD (I6G90_04355).
10. L-Histidinal <=> L-Histidine. L-Histidinal + H2O + NAD+ <=> L-Histidine + NADH + H+ (R01163, EC 1.1.1.23). Catalysed by histidinol dehydrogenase: hisD.

[Reaction sequence 10]
1. UDP-N-acetyl-alpha-D-glucosamine <=> UDP-3-O-(3-hydroxytetradecanoyl)-N-acetylglucosamine. (3R)-3-Hydroxytetradecanoyl-[acyl-carrier protein] + UDP-N-acetyl-alpha-D-glucosamine <=> Acyl-carrier protein + UDP-3-O-(3-hydroxytetradecanoyl)-N-acetylglucosamine (R04567, EC 2.3.1.129). Catalysed by UDP-N-acetylglucosamine acyltransferase: lpxA (I6G90_21040).
2. UDP-3-O-(3-hydroxytetradecanoyl)-N-acetylglucosamine <=> UDP-3-O-(3-hydroxytetradecanoyl)-D-glucosamine. UDP-3-O-(3-hydroxytetradecanoyl)-N-acetylglucosamine + H2O <=> UDP-3-O-(3-hydroxytetradecanoyl)-D-glucosamine + Acetate (R04587, EC 3.5.1.108). Catalysed by UDP-3-O-[3-hydroxymyristoyl] N-acetylglucosamine deacetylase: lpxC (I6G90_13985).
3. UDP-3-O-(3-hydroxytetradecanoyl)-D-glucosamine <=> UDP-2,3-bis(3-hydroxytetradecanoyl)glucosamine. UDP-3-O-(3-hydroxytetradecanoyl)-D-glucosamine + (3R)-3-Hydroxytetradecanoyl-[acyl-carrier protein] <=> UDP-2,3-bis(3-hydroxytetradecanoyl)glucosamine + Acyl-carrier protein (R04550, EC 2.3.1.191). Catalysed by UDP-3-O-[3-hydroxymyristoyl] glucosamine N-acyltransferase: lpxD (I6G90_21030).
4. UDP-2,3-bis(3-hydroxytetradecanoyl)glucosamine <=> Lipid X. UDP-2,3-bis(3-hydroxytetradecanoyl)glucosamine + H2O <=> UMP + Lipid X (R04549, EC 3.6.1.54). Catalysed by UDP-2,3-diacylglucosamine hydrolase: lpxH (I6G90_02885).
5. UDP-2,3-bis(3-hydroxytetradecanoyl)glucosamine + Lipid X <=> Lipid A disaccharide. UDP-2,3-bis(3-hydroxytetradecanoyl)glucosamine + Lipid X <=> UDP + Lipid A disaccharide (R04606, EC 2.4.1.182). Catalysed by lipid-A-disaccharide synthase: lpxB (I6G90_21045).
6. Lipid A disaccharide <=> 2,3,2'3'-Tetrakis(3-hydroxytetradecanoyl)-D-glucosaminyl-1,6-beta-D-glucosamine 1,4'-bisphosphate. ATP + Lipid A disaccharide <=> ADP + 2,3,2'3'-Tetrakis(3-hydroxytetradecanoyl)-D-glucosaminyl-1,6-beta-D-glucosamine 1,4'-bisphosphate (R04657, EC 2.7.1.130). Catalysed by tetraacyldisaccharide 4'-kinase: lpxK (I6G90_02830).
7. 2,3,2'3'-Tetrakis(3-hydroxytetradecanoyl)-D-glucosaminyl-1,6-beta-D-glucosamine 1,4'-bisphosphate <=> 3-Deoxy-D-manno-octulosonyl-lipid IV(A). 2,3,2'3'-Tetrakis(3-hydroxytetradecanoyl)-D-glucosaminyl-1,6-beta-D-glucosamine 1,4'-bisphosphate + CMP-3-deoxy-D-manno-octulosonate <=> 3-Deoxy-D-manno-octulosonyl-lipid IV(A) + CMP (R04658, EC 2.4.99.12). Catalysed by 3-deoxy-D-manno-octulosonic-acid transferase: waaA (I6G90_16505).
8. 3-Deoxy-D-manno-octulosonyl-lipid IV(A) <=> KDO2-lipid IVA. 3-Deoxy-D-manno-octulosonyl-lipid IV(A) + CMP-3-deoxy-D-manno-octulosonate <=> KDO2-lipid IVA + CMP (R05074, EC 2.4.99.13). Catalysed by 3-deoxy-D-manno-octulosonic-acid transferase: waaA.
9. KDO2-lipid IVA <=> Lauroyl-KDO2-lipid IV(A). Dodecanoyl-[acyl-carrier protein] + KDO2-lipid IVA <=> Lauroyl-KDO2-lipid IV(A) + Acyl-carrier protein (R05146, EC 2.3.1.241). Catalysed by Kdo2-lipid IVA lauroyltransferase/acyltransferase: lpxL (I6G90_13210).
10. Lauroyl-KDO2-lipid IV(A) <=> KDO2-lipid A. Tetradecanoyl-[acp] + Lauroyl-KDO2-lipid IV(A) <=> KDO2-lipid A + Acyl-carrier protein (R05075, EC 2.3.1.243). Catalysed by lauroyl-Kdo2-lipid IVA myristoyltransferase: I6G90_06635, lpxM (I6G90_06640).

[Reaction sequence 11]
1. L-Aspartate <=> 4-Phospho-L-aspartate. ATP + L-Aspartate <=> ADP + 4-Phospho-L-aspartate (R00480, EC 2.7.2.4). Catalysed by aspartate kinase: lysC (I6G90_07225), I6G90_18065; bifunctional aspartokinase / homoserine dehydrogenase 1: thrA (I6G90_01030); bifunctional aspartokinase / homoserine dehydrogenase 2: I6G90_18310.
2. 4-Phospho-L-aspartate <=> L-Aspartate 4-semialdehyde. L-Aspartate 4-semialdehyde + Orthophosphate + NADP+ <=> 4-Phospho-L-aspartate + NADPH + H+ (R02291, EC 1.2.1.11). Catalysed by aspartate-semialdehyde dehydrogenase: asd (I6G90_05730), I6G90_07305.
3. L-Aspartate 4-semialdehyde <=> (2S,4S)-4-Hydroxy-2,3,4,5-tetrahydrodipicolinate. L-Aspartate 4-semialdehyde + Pyruvate <=> (2S,4S)-4-Hydroxy-2,3,4,5-tetrahydrodipicolinate + H2O (R10147, EC 4.3.3.7). Catalysed by 4-hydroxy-tetrahydrodipicolinate synthase: I6G90_18290, dapA (I6G90_19555).
4. (2S,4S)-4-Hydroxy-2,3,4,5-tetrahydrodipicolinate <=> 2,3,4,5-Tetrahydrodipicolinate. 2,3,4,5-Tetrahydrodipicolinate + NAD+ + H2O <=> (2S,4S)-4-Hydroxy-2,3,4,5-tetrahydrodipicolinate + NADH + H+ (R04198, EC 1.17.1.8). Catalysed by 4-hydroxy-tetrahydrodipicolinate reductase: dapB (I6G90_08175). Alternatively: 2,3,4,5-Tetrahydrodipicolinate + NADP+ + H2O <=> (2S,4S)-4-Hydroxy-2,3,4,5-tetrahydrodipicolinate + NADPH + H+ (R04199, EC 1.17.1.8). Catalysed by 4-hydroxy-tetrahydrodipicolinate reductase: dapB.
5. 2,3,4,5-Tetrahydrodipicolinate <=> N-Succinyl-2-L-amino-6-oxoheptanedioate. Succinyl-CoA + 2,3,4,5-Tetrahydrodipicolinate + H2O <=> CoA + N-Succinyl-2-L-amino-6-oxoheptanedioate (R04365, EC 2.3.1.117). Catalysed by 2,3,4,5-tetrahydropyridine-2,6-dicarboxylate N-succinyltransferase: dapD (I6G90_20965).
6. N-Succinyl-2-L-amino-6-oxoheptanedioate <=> N-Succinyl-LL-2,6-diaminoheptanedioate. N-Succinyl-LL-2,6-diaminoheptanedioate + 2-Oxoglutarate <=> N-Succinyl-2-L-amino-6-oxoheptanedioate + L-Glutamate (R04475, EC 2.6.1.17). Catalysed by acetylornithine/N-succinyldiaminopimelate aminotransferase: I6G90_10580.
7. N-Succinyl-LL-2,6-diaminoheptanedioate <=> LL-2,6-Diaminoheptanedioate. N-Succinyl-LL-2,6-diaminoheptanedioate + H2O <=> Succinate + LL-2,6-Diaminoheptanedioate (R02734, EC 3.5.1.18). Catalysed by succinyl-diaminopimelate desuccinylase: dapE (I6G90_01735).
8. LL-2,6-Diaminoheptanedioate <=> meso-2,6-Diaminoheptanedioate (R02735, EC 5.1.1.7). Catalysed by diaminopimelate epimerase: dapF (I6G90_14275).
9. meso-2,6-Diaminoheptanedioate <=> L-Lysine. meso-2,6-Diaminoheptanedioate <=> L-Lysine + CO2 (R00451, EC 4.1.1.20). Catalysed by diaminopimelate decarboxylase: lysA (I6G90_14280).

[Reaction sequence 12 (genes listed for only part of it)]
1. L-Aspartate <=> 4-Phospho-L-aspartate. Reaction R00480 (lysC, I6G90_18065, thrA, I6G90_18310), as in step 1 of reaction sequence 11.
2. 4-Phospho-L-aspartate <=> L-Aspartate 4-semialdehyde. Reaction R02291 (asd, I6G90_07305), as in step 2 of reaction sequence 11.
3. L-Aspartate 4-semialdehyde <=> L-Homoserine. L-Homoserine + NAD+ <=> L-Aspartate 4-semialdehyde + NADH + H+ (R01773, EC 1.1.1.3). Catalysed by bifunctional aspartokinase / homoserine dehydrogenase 1: thrA; bifunctional aspartokinase / homoserine dehydrogenase 2: I6G90_18310. Alternatively: L-Homoserine + NADP+ <=> L-Aspartate 4-semialdehyde + NADPH + H+ (R01775, EC 1.1.1.3). Catalysed by bifunctional aspartokinase / homoserine dehydrogenase 1: thrA; bifunctional aspartokinase / homoserine dehydrogenase 2: I6G90_18310.
4. L-Homoserine <=> O-Succinyl-L-homoserine. Succinyl-CoA + L-Homoserine <=> CoA + O-Succinyl-L-homoserine (R01777, EC 2.3.1.46). Catalysed by homoserine O-succinyltransferase/O-acetyltransferase: metA (I6G90_13455).
5. O-Succinyl-L-homoserine <=> L-Cystathionine. O-Succinyl-L-homoserine + L-Cysteine <=> L-Cystathionine + Succinate (R03260, EC 2.5.1.48). Catalysed by cystathionine gamma-synthase: metB (I6G90_18315).
6. From the product of step 3: L-Homoserine <=> O-Phospho-L-homoserine. ATP + L-Homoserine <=> ADP + O-Phospho-L-homoserine (R01771, EC 2.7.1.39). Catalysed by homoserine kinase: thrB (I6G90_01035).
7. O-Phospho-L-homoserine <=> L-Cystathionine. Reaction R13363. No gene is listed for this step.
8. L-Cystathionine <=> L-Homocysteine. L-Cystathionine + H2O <=> L-Homocysteine + Ammonia + Pyruvate (R01286, EC 4.4.1.13). Catalysed by cysteine-S-conjugate beta-lyase: I6G90_09610, I6G90_10355.
9. L-Homocysteine <=> L-Methionine. 5-Methyltetrahydrofolate + L-Homocysteine <=> Tetrahydrofolate + L-Methionine (R00946, EC 2.1.1.13). Catalysed by 5-methyltetrahydrofolate--homocysteine methyltransferase: metH (I6G90_17910). Alternatively: 5-Methyltetrahydropteroyltri-L-glutamate + L-Homocysteine <=> Tetrahydropteroyltri-L-glutamate + L-Methionine (R04405, EC 2.1.1.14). Catalysed by 5-methyltetrahydropteroyltriglutamate--homocysteine methyltransferase: metE (I6G90_03775).

[Reaction sequence 13]
1. GTP <=> 2,5-Diamino-6-(5-phospho-D-ribosylamino)pyrimidin-4(3H)-one. GTP + 4 H2O <=> Formate + 2,5-Diamino-6-(5-phospho-D-ribosylamino)pyrimidin-4(3H)-one + 2 Orthophosphate (R00425, EC 3.5.4.25). Catalysed by GTP cyclohydrolase II: ribA (I6G90_03505); 3,4-dihydroxy 2-butanone 4-phosphate synthase / GTP cyclohydrolase II: I6G90_20165.
2. 2,5-Diamino-6-(5-phospho-D-ribosylamino)pyrimidin-4(3H)-one <=> 5-Amino-6-(5'-phosphoribosylamino)uracil. 2,5-Diamino-6-(5-phospho-D-ribosylamino)pyrimidin-4(3H)-one + H2O <=> 5-Amino-6-(5'-phosphoribosylamino)uracil + Ammonia (R03459, EC 3.5.4.26). Catalysed by diaminohydroxyphosphoribosylaminopyrimidine deaminase / 5-amino-6-(5-phosphoribosylamino)uracil reductase: ribD (I6G90_20155).
3. 5-Amino-6-(5'-phosphoribosylamino)uracil <=> 5-Amino-6-(5'-phospho-D-ribitylamino)uracil. 5-Amino-6-(5'-phospho-D-ribitylamino)uracil + NADP+ <=> 5-Amino-6-(5'-phosphoribosylamino)uracil + NADPH + H+ (R03458, EC 1.1.1.193). Catalysed by diaminohydroxyphosphoribosylaminopyrimidine deaminase / 5-amino-6-(5-phosphoribosylamino)uracil reductase: ribD.
4. 5-Amino-6-(5'-phospho-D-ribitylamino)uracil <=> 5-Amino-6-(1-D-ribitylamino)uracil. 5-Amino-6-(5'-phospho-D-ribitylamino)uracil + H2O <=> 5-Amino-6-(1-D-ribitylamino)uracil + Orthophosphate (R07280, EC 3.1.3.104). Catalysed by FMN hydrolase / 5-amino-6-(5-phospho-D-ribitylamino)uracil phosphatase: I6G90_14260.
5. New starting compound: D-Ribulose 5-phosphate <=> L-3,4-Dihydroxybutan-2-one 4-phosphate. D-Ribulose 5-phosphate <=> L-3,4-Dihydroxybutan-2-one 4-phosphate + Formate (R07281, EC 4.1.99.12). Catalysed by 3,4-dihydroxy 2-butanone 4-phosphate synthase: ribB (I6G90_08755); 3,4-dihydroxy 2-butanone 4-phosphate synthase / GTP cyclohydrolase II: I6G90_20165.
6. 5-Amino-6-(1-D-ribitylamino)uracil + L-3,4-Dihydroxybutan-2-one 4-phosphate <=> 6,7-Dimethyl-8-(D-ribityl)lumazine. 5-Amino-6-(1-D-ribitylamino)uracil + L-3,4-Dihydroxybutan-2-one 4-phosphate <=> 6,7-Dimethyl-8-(D-ribityl)lumazine + 2 H2O + Orthophosphate (R04457, EC 2.5.1.78). Catalysed by 6,7-dimethyl-8-ribityllumazine synthase: ribE (I6G90_20170).
7. 6,7-Dimethyl-8-(D-ribityl)lumazine <=> Riboflavin. 2 6,7-Dimethyl-8-(D-ribityl)lumazine <=> Riboflavin + 5-Amino-6-(1-D-ribitylamino)uracil (R00066, EC 2.5.1.9). Catalysed by riboflavin synthase: I6G90_06450, I6G90_20160.
8. Riboflavin <=> FMN. ATP + Riboflavin <=> ADP + FMN (R00549, EC 2.7.1.26). Catalysed by riboflavin kinase / FMN adenylyltransferase: ribF (I6G90_18855).
9. FMN <=> FAD. ATP + FMN <=> Diphosphate + FAD (R00161, EC 2.7.7.2). Catalysed by riboflavin kinase / FMN adenylyltransferase: ribF.

[Reaction sequence 14]
1. L-Leucine <=> 4-Methyl-2-oxopentanoate. L-Leucine + 2-Oxoglutarate <=> 4-Methyl-2-oxopentanoate + L-Glutamate (R01090, EC 2.6.1.42). Catalysed by branched-chain amino acid aminotransferase: I6G90_16825.
2. 4-Methyl-2-oxopentanoate + Enzyme N6-(lipoyl)lysine => [Dihydrolipoyllysine-residue (2-methylpropanoyl)transferase] S-(3-methylbutanoyl)dihydrolipoyllysine. 4-Methyl-2-oxopentanoate + Thiamin diphosphate <=> 3-Methyl-1-hydroxybutyl-ThPP + CO2 (R07601, EC 1.2.4.4). Catalysed by 2-oxoisovalerate dehydrogenase E1 component subunit alpha: pdhA (I6G90_02095); 2-oxoisovalerate dehydrogenase E1 component subunit beta: I6G90_02100. Then: 3-Methyl-1-hydroxybutyl-ThPP + Enzyme N6-(lipoyl)lysine <=> [Dihydrolipoyllysine-residue (2-methylpropanoyl)transferase] S-(3-methylbutanoyl)dihydrolipoyllysine + Thiamin diphosphate (R07602, EC 1.2.4.4). Catalysed by 2-oxoisovalerate dehydrogenase E1 component subunit alpha: pdhA; 2-oxoisovalerate dehydrogenase E1 component subunit beta: I6G90_02100.
3. [Dihydrolipoyllysine-residue (2-methylpropanoyl)transferase] S-(3-methylbutanoyl)dihydrolipoyllysine <=> 3-Methylbutanoyl-CoA + Enzyme N6-(dihydrolipoyl)lysine. 3-Methylbutanoyl-CoA + Enzyme N6-(dihydrolipoyl)lysine <=> CoA + [Dihydrolipoyllysine-residue (2-methylpropanoyl)transferase] S-(3-methylbutanoyl)dihydrolipoyllysine (R04097, EC 2.3.1.168). Catalysed by 2-oxoisovalerate dehydrogenase E2 component (dihydrolipoyl transacylase): I6G90_02105.
4. Enzyme N6-(dihydrolipoyl)lysine <=> Enzyme N6-(lipoyl)lysine. Reaction R07618 (lpdA), as in step 6 of reaction sequence 4.
5. From the product of step 3: 3-Methylbutanoyl-CoA <=> 3-Methylcrotonyl-CoA. 3-Methylbutanoyl-CoA + FAD <=> 3-Methylcrotonyl-CoA + FADH2 (R04095, EC 1.3.8.4). Catalysed by isovaleryl-CoA dehydrogenase: I6G90_06335.
6. 3-Methylcrotonyl-CoA <=> 3-Methylglutaconyl-CoA. ATP + 3-Methylcrotonyl-CoA + HCO3- <=> ADP + Orthophosphate + 3-Methylglutaconyl-CoA (R04138, EC 6.4.1.4). Catalysed by 3-methylcrotonyl-CoA carboxylase alpha subunit: I6G90_06350; 3-methylcrotonyl-CoA carboxylase beta subunit: I6G90_06340.
7. 3-Methylglutaconyl-CoA <=> (S)-3-Hydroxy-3-methylglutaryl-CoA. (S)-3-Hydroxy-3-methylglutaryl-CoA <=> 3-Methylglutaconyl-CoA + H2O (R02085, EC 4.2.1.18). Catalysed by methylglutaconyl-CoA hydratase: I6G90_06345.
8. (S)-3-Hydroxy-3-methylglutaryl-CoA <=> Acetoacetate. (S)-3-Hydroxy-3-methylglutaryl-CoA <=> Acetyl-CoA + Acetoacetate (R01360, EC 4.1.3.4). Catalysed by hydroxymethylglutaryl-CoA lyase: I6G90_06355.

[Reaction sequence 15]
1. Chorismate <=> Isochorismate (R01717, EC 5.4.4.2). Catalysed by menaquinone-specific isochorismate synthase: I6G90_13295.
2. Isochorismate <=> 2-Succinyl-5-enolpyruvyl-6-hydroxy-3-cyclohexene-1-carboxylate. Isochorismate + 2-Oxoglutarate <=> 2-Succinyl-5-enolpyruvyl-6-hydroxy-3-cyclohexene-1-carboxylate + CO2 (R08165, EC 2.2.1.9). Catalysed by 2-succinyl-5-enolpyruvyl-6-hydroxy-3-cyclohexene-1-carboxylate synthase: I6G90_13300.
3. 2-Succinyl-5-enolpyruvyl-6-hydroxy-3-cyclohexene-1-carboxylate <=> (1R,6R)-6-Hydroxy-2-succinylcyclohexa-2,4-diene-1-carboxylate. 2-Succinyl-5-enolpyruvyl-6-hydroxy-3-cyclohexene-1-carboxylate <=> (1R,6R)-6-Hydroxy-2-succinylcyclohexa-2,4-diene-1-carboxylate + Pyruvate (R08166, EC 4.2.99.20). Catalysed by 2-succinyl-6-hydroxy-2,4-cyclohexadiene-1-carboxylate synthase: menH (I6G90_13305).
4. (1R,6R)-6-Hydroxy-2-succinylcyclohexa-2,4-diene-1-carboxylate <=> 2-Succinylbenzoate. 2-Succinylbenzoate + H2O <=> (1R,6R)-6-Hydroxy-2-succinylcyclohexa-2,4-diene-1-carboxylate (R04031, EC 4.2.1.113). Catalysed by o-succinylbenzoate synthase: menC (I6G90_13320).
5. 2-Succinylbenzoate <=> 2-Succinylbenzoyl-CoA. ATP + 2-Succinylbenzoate + CoA <=> AMP + Diphosphate + 2-Succinylbenzoyl-CoA (R04030, EC 6.2.1.26). Catalysed by o-succinylbenzoate---CoA ligase: menE (I6G90_13325).
6. 2-Succinylbenzoyl-CoA <=> 1,4-Dihydroxy-2-naphthoyl-CoA. 2-Succinylbenzoyl-CoA <=> 1,4-Dihydroxy-2-naphthoyl-CoA + H2O (R07263, EC 4.1.3.36). Catalysed by naphthoate synthase: menB (I6G90_13315).
7. 1,4-Dihydroxy-2-naphthoyl-CoA <=> 1,4-Dihydroxy-2-naphthoate. 1,4-Dihydroxy-2-naphthoyl-CoA + H2O <=> 1,4-Dihydroxy-2-naphthoate + CoA (R07262, EC 3.1.2.28). Catalysed by 1,4-dihydroxy-2-naphthoyl-CoA hydrolase: I6G90_07335.
8. 1,4-Dihydroxy-2-naphthoate + all-trans-Polyprenyl diphosphate <=> Demethylmenaquinol. all-trans-Polyprenyl diphosphate + 1,4-Dihydroxy-2-naphthoate <=> Demethylmenaquinol + Diphosphate + CO2 (R10757, EC 2.5.1.74). Catalysed by 1,4-dihydroxy-2-naphthoate polyprenyltransferase: I6G90_13290.
9. Demethylmenaquinol <=> Menaquinol. Demethylmenaquinol + S-Adenosyl-L-methionine <=> Menaquinol + S-Adenosyl-L-homocysteine (R09736, EC 2.1.1.163). Catalysed by demethylmenaquinone methyltransferase / 2-methoxy-6-polyprenyl-1,4-benzoquinol methylase: ubiE (I6G90_16090).

[Reaction sequence 16]
1. Chorismate <=> 4-Hydroxybenzoate. 4-Hydroxybenzoate + Pyruvate <=> Chorismate (R01302, EC 4.1.3.40). Catalysed by chorismate lyase: I6G90_16550.
2. 4-Hydroxybenzoate + all-trans-Polyprenyl diphosphate <=> 4-Hydroxy-3-polyprenylbenzoate. all-trans-Polyprenyl diphosphate + 4-Hydroxybenzoate <=> 4-Hydroxy-3-polyprenylbenzoate + Diphosphate (R05000, EC 2.5.1.39). Catalysed by 4-hydroxybenzoate polyprenyltransferase: ubiA (I6G90_16555).
3. 4-Hydroxy-3-polyprenylbenzoate <=> 2-Polyprenylphenol. 2-Polyprenylphenol + CO2 <=> 4-Hydroxy-3-polyprenylbenzoate (R04985, EC 4.1.1.98). Catalysed by 4-hydroxy-3-polyprenylbenzoate decarboxylase: ubiD (I6G90_16180); flavin prenyltransferase: I6G90_12280.
4. 2-Polyprenylphenol <=> 2-Polyprenyl-6-hydroxyphenol. 2-Polyprenylphenol + NADPH + H+ + Oxygen <=> 2-Polyprenyl-6-hydroxyphenol + NADP+ + H2O (R08768, EC 1.14.13.240). Catalysed by 2-polyprenylphenol 6-hydroxylase: I6G90_07805.
5. 2-Polyprenyl-6-hydroxyphenol <=> 2-Polyprenyl-6-methoxyphenol. 2-Polyprenyl-6-hydroxyphenol + S-Adenosyl-L-methionine <=> 2-Polyprenyl-6-methoxyphenol + S-Adenosyl-L-homocysteine (R08769, EC 2.1.1.222). Catalysed by 2-polyprenyl-6-hydroxyphenyl methylase / 3-demethylubiquinone-9 3-methyltransferase: ubiG (I6G90_04660).
6. 2-Polyprenyl-6-methoxyphenol <=> 2-Methoxy-6-all-trans-polyprenyl-1,4-benzoquinol. 2-Polyprenyl-6-methoxyphenol + Oxygen <=> 2-Methoxy-6-all-trans-polyprenyl-1,4-benzoquinol + H2O (R12658, EC 1.14.13.-). Catalysed by 2-octaprenyl-6-methoxyphenol hydroxylase: ubiH (I6G90_07810).
7. 2-Methoxy-6-all-trans-polyprenyl-1,4-benzoquinol <=> 5-Methoxy-2-methyl-3-(all-trans-polyprenyl)benzene-1,4-diol. S-Adenosyl-L-methionine + 2-Methoxy-6-all-trans-polyprenyl-1,4-benzoquinol <=> S-Adenosyl-L-homocysteine + 5-Methoxy-2-methyl-3-(all-trans-polyprenyl)benzene-1,4-diol (R09737, EC 2.1.1.201). Catalysed by demethylmenaquinone methyltransferase / 2-methoxy-6-polyprenyl-1,4-benzoquinol methylase: ubiE.
8. 5-Methoxy-2-methyl-3-(all-trans-polyprenyl)benzene-1,4-diol <=> 3-Demethylubiquinol. 5-Methoxy-2-methyl-3-(all-trans-polyprenyl)benzene-1,4-diol + Reduced acceptor + Oxygen <=> 3-Demethylubiquinol + Acceptor + H2O (R12067, EC 1.14.99.60). Catalysed by 3-demethoxyubiquinol 3-hydroxylase: I6G90_10900.
9. 3-Demethylubiquinol <=> Ubiquinol. S-Adenosyl-L-methionine + 3-Demethylubiquinol <=> S-Adenosyl-L-homocysteine + Ubiquinol (R12657, EC 2.1.1.64). Catalysed by 2-polyprenyl-6-hydroxyphenyl methylase / 3-demethylubiquinone-9 3-methyltransferase: ubiG.

[Reaction sequence 17 (genes listed for only part of it)]
1. Sulfur-carrier protein <=> Adenylyl-[sulfur-carrier protein]. Sulfur-carrier protein + ATP <=> Adenylyl-[sulfur-carrier protein] + Diphosphate (R07459, EC 2.7.7.73). Catalysed by sulfur carrier protein ThiS adenylyltransferase: I6G90_17955.
2. Adenylyl-[sulfur-carrier protein] <=> Thiocarboxy-[sulfur-carrier protein]. [Enzyme]-S-sulfanylcysteine + Adenylyl-[sulfur-carrier protein] + Reduced acceptor <=> AMP + Thiocarboxy-[sulfur-carrier protein] + [Enzyme]-cysteine + Acceptor (R07461, EC 2.8.1.4). Catalysed by tRNA uracil 4-sulfurtransferase: thiI (I6G90_07985).
3. New starting compound: L-Tyrosine <=> Iminoglycine. L-Tyrosine + S-Adenosyl-L-methionine + Reduced acceptor <=> Iminoglycine + 4-Cresol + 5'-Deoxyadenosine + L-Methionine + Acceptor (R10246, EC 4.1.99.19). Catalysed by 2-iminoacetate synthase: thiH (I6G90_17970).
4. 1-Deoxy-D-xylulose 5-phosphate + Iminoglycine + Thiocarboxy-[sulfur-carrier protein] <=> 2-[(2R,5Z)-2-Carboxy-4-methylthiazol-5(2H)-ylidene]ethyl phosphate. 1-Deoxy-D-xylulose 5-phosphate + Iminoglycine + Thiocarboxy-[sulfur-carrier protein] <=> 2-[(2R,5Z)-2-Carboxy-4-methylthiazol-5(2H)-ylidene]ethyl phosphate + Sulfur-carrier protein + 2 H2O (R10247, EC 2.8.1.10). Catalysed by thiazole synthase: I6G90_17965.
5. 2-[(2R,5Z)-2-Carboxy-4-methylthiazol-5(2H)-ylidene]ethyl phosphate <=> 2-(2-Carboxy-4-methylthiazol-5-yl)ethyl phosphate. Reaction R09977. No gene is listed for this step.
6. New starting compound: Aminoimidazole ribotide <=> 4-Amino-2-methyl-5-(phosphooxymethyl)pyrimidine. Aminoimidazole ribotide + S-Adenosyl-L-methionine <=> 4-Amino-2-methyl-5-(phosphooxymethyl)pyrimidine + 5'-Deoxyadenosine + L-Methionine + Formate + CO (R03472, EC 4.1.99.17). Catalysed by phosphomethylpyrimidine synthase: thiC (I6G90_17945).
7. 4-Amino-2-methyl-5-(phosphooxymethyl)pyrimidine <=> 4-Amino-5-hydroxymethyl-2-methylpyrimidine diphosphate. ATP + 4-Amino-2-methyl-5-(phosphooxymethyl)pyrimidine <=> ADP + 4-Amino-5-hydroxymethyl-2-methylpyrimidine diphosphate (R04509, EC 2.7.4.7). Catalysed by hydroxymethylpyrimidine kinase / phosphomethylpyrimidine kinase / thiamine-phosphate diphosphorylase: thiE (I6G90_17950).
8. 4-Amino-5-hydroxymethyl-2-methylpyrimidine diphosphate + 2-(2-Carboxy-4-methylthiazol-5-yl)ethyl phosphate <=> Thiamin monophosphate. 4-Amino-5-hydroxymethyl-2-methylpyrimidine diphosphate + 2-(2-Carboxy-4-methylthiazol-5-yl)ethyl phosphate <=> Thiamin monophosphate + Diphosphate + CO2 (R10712, EC 2.5.1.3). Catalysed by hydroxymethylpyrimidine kinase / phosphomethylpyrimidine kinase / thiamine-phosphate diphosphorylase: thiE.
9. Thiamin monophosphate <=> Thiamin diphosphate. ATP + Thiamin monophosphate <=> ADP + Thiamin diphosphate (R00617, EC 2.7.4.16). Catalysed by thiamine-monophosphate kinase: thiL (I6G90_20180).

[Reaction sequence 18]
1. ADP <=> dADP. dADP + Thioredoxin disulfide + H2O <=> Thioredoxin + ADP (R02017, EC 1.17.4.1). Catalysed by ribonucleoside-diphosphate reductase alpha chain: nrdA (I6G90_04650), I6G90_19330; ribonucleoside-diphosphate reductase beta chain: nrdB (I6G90_04645).
2. dADP <=> dATP. ATP + dADP <=> ADP + dATP (R01137, EC 2.7.4.6). Catalysed by nucleoside-diphosphate kinase: ndk (I6G90_03215).
3. New starting compound: GDP <=> dGDP. dGDP + Thioredoxin disulfide + H2O <=> GDP + Thioredoxin (R02019, EC 1.17.4.1). Catalysed by ribonucleoside-diphosphate reductase alpha chain: nrdA, I6G90_19330; ribonucleoside-diphosphate reductase beta chain: nrdB.
4. dGDP <=> dGTP. ATP + dGDP <=> ADP + dGTP (R01857, EC 2.7.4.6). Catalysed by nucleoside-diphosphate kinase: ndk.
5. New starting compound: CDP <=> dCDP. dCDP + Thioredoxin disulfide + H2O <=> Thioredoxin + CDP (R02024, EC 1.17.4.1). Catalysed by ribonucleoside-diphosphate reductase alpha chain: nrdA, I6G90_19330; ribonucleoside-diphosphate reductase beta chain: nrdB.
6. dCDP <=> dCTP. ATP + dCDP <=> ADP + dCTP (R02326, EC 2.7.4.6). Catalysed by nucleoside-diphosphate kinase: ndk.
7. New starting compound: UDP <=> dUDP. dUDP + Thioredoxin disulfide + H2O <=> Thioredoxin + UDP (R02018, EC 1.17.4.1). Catalysed by ribonucleoside-diphosphate reductase alpha chain: nrdA, I6G90_19330; ribonucleoside-diphosphate reductase beta chain: nrdB.
8. dUDP <=> dUTP. ATP + dUDP <=> ADP + dUTP (R02331, EC 2.7.4.6). Catalysed by nucleoside-diphosphate kinase: ndk.

[Reaction sequence 19]
1. Oxaloacetate <=> Phosphoenolpyruvate. ATP + Oxaloacetate <=> ADP + Phosphoenolpyruvate + CO2 (R00341, EC 4.1.1.49). Catalysed by phosphoenolpyruvate carboxykinase (ATP): pckA (I6G90_13660).
2. Phosphoenolpyruvate <=> 2-Phospho-D-glycerate. Reaction R00658 (eno), as in step 9 of reaction sequence 7.
3. 2-Phospho-D-glycerate <=> 3-Phospho-D-glycerate. Reaction R01518 (gpmM), as in step 8 of reaction sequence 7.
4. 3-Phospho-D-glycerate <=> 3-Phospho-D-glyceroyl phosphate. Reaction R01512 (I6G90_20285), as in step 7 of reaction sequence 7.
5. 3-Phospho-D-glyceroyl phosphate <=> D-Glyceraldehyde 3-phosphate. Reaction R01061 (I6G90_11055, gap), as in step 6 of reaction sequence 7.

Name of this pathway: Metabolic pathways - Aeromonas allosaccharophila
KEGG pathway aall01100
